Glycine, serine, alanine, and threonine metabolism in Vibrio fluvialis I21563
Subsystem of AGORA 1.03 Vibrio fluvialis I21563, a genome-scale metabolic model of Vibrio fluvialis I21563. It holds 24 reactions and 38 genes.

reaction | equation | compartment | EC | gene rule | PMID
aspartate kinase, irreversible | L-aspartate(1-) + ATP -> 4-Phospho-L-aspartate + ADP | cytosol | - | ((g.210315.CDS.3911 or g.210315.CDS.434 or g.210315.CDS.1476 or g.210315.CDS.747)) or ((g.210315.CDS.315)) | -
aspartate-semialdehyde dehydrogenase | L-Aspartate 4-semialdehyde + NADP+ + phosphate <-> 4-Phospho-L-aspartate + H+ + NADPH | cytosol | 1.2.1.11 | ((g.210315.CDS.3234 or g.210315.CDS.1703)) or ((g.210315.CDS.3234 or g.210315.CDS.1703)) | -
choline dehydrogenase | Choline + NAD+ -> betaine aldehyde + H+ + NADH | cytosol | 1.1.1, 1.1.1.1 | ((g.210315.CDS.3253)) or ((g.210315.CDS.972 or g.210315.CDS.3316 or g.210315.CDS.2446 or g.210315.CDS.2617)) | -
betaine-aldehyde dehydrogenase | betaine aldehyde + H2O + NAD+ -> glycine betaine + 2 H+ + NADH | cytosol | 1.2.1.8 | g.210315.CDS.3366 | -
betaine-aldehyde dehydrogenase | betaine aldehyde + H2O + NADP+ -> glycine betaine + 2 H+ + NADPH | cytosol | 1.2.1.8 | g.210315.CDS.3366 | -
homoserine dehydrogenase (NADH) | L-homoserine + NAD+ <-> L-Aspartate 4-semialdehyde + H+ + NADH | cytosol | - | ((g.210315.CDS.747 or g.210315.CDS.1476)) or ((g.210315.CDS.1476 or g.210315.CDS.747)) | -
homoserine dehydrogenase (NADPH) | L-homoserine + NADP+ <-> L-Aspartate 4-semialdehyde + H+ + NADPH | cytosol | 1.1.1.3 | ((g.210315.CDS.747 or g.210315.CDS.1476)) or ((g.210315.CDS.747 or g.210315.CDS.1476)) | -
homoserine kinase | ATP + L-homoserine -> ADP + H+ + O-phosphonato-L-homoserine(2-) | cytosol | 2.7.1.39 | g.210315.CDS.1728 | -
Threonine Synthase | H2O + O-phosphonato-L-homoserine(2-) -> phosphate + L-threonine | cytosol | 4.2.3.1 | g.210315.CDS.1135 | -
Threonine aldolase | L-threonine -> acetaldehyde + Glycine | cytosol | - | g.210315.CDS.1381 or g.210315.CDS.283 | -
glycine-cleavage complex | Glycine + H+ + Lipoylprotein -> S-Aminomethyldihydrolipoylprotein + CO2 | cytosol | 1.4.4.2 | g.210315.CDS.1430 | -
glycine cleavage complex | S-Aminomethyldihydrolipoylprotein + 5,6,7,8-Tetrahydrofolate -> Dihydrolipolprotein + 5,10-Methylenetetrahydrofolate + Ammonium | cytosol | 2.1.2.10 | ((g.210315.CDS.1357) and (g.210315.CDS.1532)) or ((g.210315.CDS.2073)) | -
glycine-cleavage complex | Dihydrolipolprotein + NAD+ -> H+ + Lipoylprotein + NADH | cytosol | 1.8.1.4 | ((g.210315.CDS.1532) and (g.210315.CDS.1430)) or ((g.210315.CDS.1532)) | -
glycine C-acetyltransferase | Acetyl-CoA + Glycine <-> L-2-amino-3-oxobutanoic acid + CoA | cytosol | 2.3.1.29, 2.3.1.37 | g.210315.CDS.3059 | -
L-threonine dehydrogenase | NAD+ + L-threonine -> L-2-amino-3-oxobutanoic acid + H+ + NADH | cytosol | 1.1.1.103 | ((g.210315.CDS.3193)) or ((g.210315.CDS.3193)) | -
L-Threonine Deaminase | L-threonine -> 2-Oxobutanoate + Ammonium | cytosol | 4.3.1.19 | g.210315.CDS.1102 | -
3-Phospho-D-glycerateNAD+ 2-oxidoreductase | 3-Phospho-D-glycerate + NAD+ <-> 3-phosphonatooxypyruvate(3-) + H+ + NADH | cytosol | - | g.210315.CDS.3519 or g.210315.CDS.32 or g.210315.CDS.2172 or g.210315.CDS.3529 or g.210315.CDS.3190 | -
Phosphoserine Transaminase | 3-phosphonatooxypyruvate(3-) + L-glutamate(1-) -> 2-Oxoglutarate + O-Phospho-L-serine | cytosol | 2.6.1.52 | g.210315.CDS.1921 | -
Phosphoserine Phosphatase (L-Serine) | H2O + O-Phospho-L-serine -> phosphate + L-serine | cytosol | 3.1.3.3 | g.210315.CDS.1915 or g.210315.CDS.1303 | -
glycine hydroxymethyltransferase | L-serine + 5,6,7,8-Tetrahydrofolate -> Glycine + H2O + 5,10-Methylenetetrahydrofolate | cytosol | - | g.210315.CDS.990 or g.210315.CDS.2211 | -
serine-pyruvate aminotransferase | pyruvate + L-serine <-> L-alanine + 3-hydroxypyruvate | cytosol | 2.6.1.51 | (g.210315.CDS.3796 or g.210315.CDS.1317) and (g.210315.CDS.3796 or g.210315.CDS.1317) | -
glycerate dehydrogenase | H+ + 3-hydroxypyruvate + NADH <-> D-glycerate + NAD+ | cytosol | - | ((g.210315.CDS.536)) or ((g.210315.CDS.536)) | -
Glycerate dehydrogenase (NADP) | H+ + 3-hydroxypyruvate + NADPH <-> D-glycerate + NADP+ | cytosol | - | ((g.210315.CDS.536)) or ((g.210315.CDS.536)) | -
d_Serine deaminase | D-serine -> Ammonium + pyruvate | cytosol | 4.3.1.18 | g.210315.CDS.816 | -

Genes: g.210315.CDS.3234, g.210315.CDS.1703, g.210315.CDS.3911, g.210315.CDS.434, g.210315.CDS.1476, g.210315.CDS.747, g.210315.CDS.315, g.210315.CDS.3366, g.210315.CDS.3253, g.210315.CDS.972, g.210315.CDS.3316, g.210315.CDS.2446, g.210315.CDS.2617, g.210315.CDS.1430, g.210315.CDS.1357, g.210315.CDS.1532, g.210315.CDS.2073, g.210315.CDS.990, g.210315.CDS.2211, g.210315.CDS.3059, g.210315.CDS.536, g.210315.CDS.1728, g.210315.CDS.3519, g.210315.CDS.32, g.210315.CDS.2172, g.210315.CDS.3529, g.210315.CDS.3190, g.210315.CDS.1921, g.210315.CDS.1915, g.210315.CDS.1303, g.210315.CDS.816, g.210315.CDS.3796, g.210315.CDS.1317, g.210315.CDS.1381, g.210315.CDS.283, g.210315.CDS.3193, g.210315.CDS.1102, g.210315.CDS.1135